Taurine and hypotaurine metabolism in Neisseria subflava
Subsystem of 28449.59 (emmamglass/Bacterial_Pathogens_GENRE_Database), a genome-scale metabolic model of Neisseria subflava. It holds 3 reactions and 5 genes.
The model file names no subsystems; reactions are grouped by the subsystem or pathway that their identifiers have in BiGG, VMH, KEGG or MetaCyc, so a group may be only a fragment of its pathway.
The model names genes by KEGG entries, such as achr:C2U31_11105. These are probably homologs, not this organism's own genes.

- ATP + Acetate <=> Acetylphosphate + ADP in the cytosol. Acetate Kinase (Ec:2.7.2.1) (EC 2.7.2.15), encoded by achr:C2U31_11105 or nsf:FAH66_02430 or nsf:FAH66_03990.
- Phosphate + Acetyl-CoA <=> CoA + Acetylphosphate in the cytosol. Acetyl-Coa:Phosphate Acetyltransferase (EC 2.3.1.8), encoded by nsf:FAH66_01685.
- Taurine + (5-L-Glutamyl)-peptide <=> 5-Glutamyl-taurine + Peptide in the cytosol. (5-L-Glutamyl)-Peptide:Taurine 5-Glutamyltransferase (EC 2.3.2.2), encoded by nfv:FAH67_09485.